output_orthofinder_from_ec042 (PaulineGHG/aucomana): poly(ribitol phosphate) wall teichoic acid biosynthesis I (B. subtilis)
Organism: an organism or community that the file does not name
3 reactions and 3 genes.

1. putative glycerol-3-phosphate cytidylyltransferase
   sn-glycerol 3-phosphate + CTP + H+ → CDP-glycerol + diphosphate  (cytosol)
   Genes: ECIAI1_3199

2. undecaprenyl-phosphate alpha-N-acetylglucosaminyltransferase
   UDP-N-acetyl-α-D-glucosamine + di-trans,octa-cis-undecaprenyl phosphate → α-D-GlcNAc-PP-Und + UMP  (cytosol)
   Genes: ECIAI1_3971

3. UDP-N-acetyl-D-glucosamine 2-epimerase
   UDP-N-acetyl-α-D-glucosamine ⇌ UDP-N-acetyl-α-D-mannosamine  (cytosol)
   Genes: ECIAI1_3973